One subsystem of pseudomodel (karthik1290/Metrec), a genome-scale metabolic model of Pseudomonas aeruginosa PAO1: 3 reactions and 3 genes.

1. O-acetylhomoserine (thiol)-lyase, EC 4.2.99.10
   O-Acetyl-L-homoserine + Methanethiol -> H+ + Acetate + L-Methionine  (cytoplasm or cytosol)
   Genes: metY

2. Methionyl-tRNA synthetase, EC 6.1.1.10
   ATP + L-Methionine + tRNA(Met) -> AMP + Diphosphate + L-Methionyl-tRNA (Met)  (cytoplasm or cytosol)
   Genes: metG

3. Selenophosphate synthase, EC 2.7.9.3
   H2O + ATP + Selenide <-> Phosphate + AMP + Selenophosphate  (cytoplasm or cytosol)
   Genes: selD

Subsystem: Selenoamino acid metabolism